B_dorei (behzadk/ParaGEM): Methylglyoxal Metabolism
Organism: an organism or community that the file does not name
5 reactions and 9 genes.
The model file names no subsystems; reactions are grouped by the subsystem or pathway that their identifiers have in BiGG, VMH, KEGG or MetaCyc, so a group may be only a fragment of its pathway.

1. Lacaldehyde reductase (R-propane-1,2-diol forming) (LCARR), EC 1.1.1.77
   H+ + D-Lactaldehyde + NADH <=> (R)-Propane-1,2-diol + NAD+  (cytosol)
   Genes: EEB25464_1

2. Methylglyoxal synthase (MGSA), EC 4.2.3.3
   Dihydroxyacetone phosphate => Methylglyoxal + Phosphate  (cytosol)
   Genes: EEB23655_1 or EEB24666_1 (can also be spontaneous)

3. Aldose reductase (methylglyoxal) (ALR2), EC 1.1.1.-
   H+ + Methylglyoxal + NADPH => Acetol + NADP+  (cytosol)
   Genes: EEB22680_1 or EEB26422_1 or EEB26498_1 or EEB26499_1

4. Lactoylglutathione lyase (LGTHL), EC 4.4.1.5
   Reduced glutathione + Methylglyoxal => (R)-S-Lactoylglutathione  (cytosol)
   Genes: EEB23089_1

5. Hydroxyacylglutathione hydrolase (GLYOX), EC 3.1.2.6
   H2O + (R)-S-Lactoylglutathione => Reduced glutathione + H+ + D-Lactate  (cytosol)
   Genes: EEB22964_1

Genes: EEB22680_1, EEB26422_1, EEB26498_1, EEB26499_1, EEB22964_1, EEB25464_1, EEB23089_1, EEB23655_1, EEB24666_1